AGORA2 Escherichia coli O111 H11 str CFSAN001630: Urea cycle
Organism: Escherichia coli O111 H11 str CFSAN001630
7 reactions and 10 genes.

- Acetyl-CoA + L-glutamate -> N-acetyl-L-glutamate(2-) + CoA + H+ in the cytosol. N-acetylglutamate synthase (EC 2.3.1.1), encoded by 1232151.3.4804_1.peg. MetaNetX MNXR30582.
- N(2)-acetyl-L-ornithine + H2O <-> Acetate + Ornithine in the cytosol. Acetylornithine deacetylase, reversible (EC 3.5.1.14, 3.5.1.16), encoded by 1232151.3.4998_14.peg or 1232151.3.5099_14.peg or 1232151.3.5732.peg or 1232151.3.585_10.peg. MetaNetX MNXR30607.
- Carbamoyl phosphate + Ornithine <-> L-citrulline + H+ + phosphate in the cytosol. ornithine carbamoyltransferase (EC 2.1.3.3), encoded by 1232151.3.1077_21.peg. MetaNetX MNXR51003.
- H+ + Ornithine -> CO2 + Putrescine in the cytosol. Ornithine Decarboxylase (EC 4.1.1.17), encoded by CFSAN001630_RS08340 or CFSAN001630_RS13070. Rhea 22967; KEGG R00670; MetaNetX MNXR102209.
- S-Adenosylmethioninamine + Putrescine -> 5-Methylthioadenosine + H+ + Spermidine in the cytosol. Spermidine Synthase (EC 2.5.1.16), encoded by CFSAN001630_RS12665. KEGG R01920; MetaNetX MNXR95860.
- 2-acetamido-5-oxopentanoate + NADP+ + phosphate <-> N-acetyl-L-gamma-glutamyl phosphate(3-) + H+ + NADPH in the cytosol. N-acetyl-g-glutamyl-phosphate reductase (EC 1.2.1.38), encoded by 1232151.3.3414_5.peg. MetaNetX MNXR571.
- L-Glutamate 5-semialdehyde -> 1-Pyrroline-5-carboxylate + H2O + H+ in the cytosol. L-Glutamate 5-Semialdehyde Dehydratase (Spontaneous), no gene assigned. Rhea 28237; KEGG R03314; MetaNetX MNXR99897.